. (ModelSEED/MicrobiomeNotebooks): Porphyrin and chlorophyll metabolism
Organism: [Eubacterium] siraeum DSM 15702
6 reactions and 1 gene.
The model file names no subsystems; reactions are grouped by the subsystem or pathway that their identifiers have in BiGG, VMH, KEGG or MetaCyc, so a group may be only a fragment of its pathway.

1. ATP:cobinamide Cobeta-adenosyltransferase (rxn05029_c0), EC 2.5.1.17
   ATP + H+ + Cobinamide → Triphosphate + Adenosyl cobinamide  (cytosol)

2. Adenosyl cobinamide kinase (rxn03536_c0), EC 2.7.1.156
   Adenosyl cobinamide + ATP → Adenosyl cobinamide phosphate + ADP + H+  (cytosol)

3. Adenosyl cobinamide phosphate guanyltransferase (rxn03537_c0), EC 2.7.7.62
   GTP + Adenosyl cobinamide phosphate → Adenosylcobinamide-GDP + PPi + H+  (cytosol)

4. Adenosylcobalamin 5'-phosphate synthase (rxn03538_c0), EC 2.7.8.26
   alpha-Ribazole + Adenosylcobinamide-GDP → H+ + GMP + Calomide  (cytosol)

5. Nicotinate-nucleotide:dimethylbenzimidazole phospho-D-ribosyltransferase (rxn02897_c0), EC 2.4.2.21
   Nicotinate ribonucleotide + Dimethylbenzimidazole → H+ + Niacin + alpha-Ribazole 5'-phosphate  (cytosol)

6. alpha-ribazole 5-phosphate phosphatase (rxn03150_c0), EC 3.1.3.73
   H2O + alpha-Ribazole 5'-phosphate → Phosphate + alpha-Ribazole  (cytosol)
   Genes: EIBLKL_05385